AGORA2 Staphylococcus aureus M0391: Propanoate metabolism
Organism: Staphylococcus aureus M0391
5 reactions and 7 genes.

reaction | equation | compartment | EC | gene rule | PMID
Acetoacetyl Coenzyme A:Acetate Coa-Transferase | Acetoacetate + ATP + Coenzyme A → Acetoacetyl-CoA + AMP + Diphosphate | cytosol | 6.2.1.16 | (SYW_RS09525 or SYW_RS07905 or SYW_RS07635) and unknown gene | -
2-Oxobutanoate formate lyase | 2-Oxobutanoate + Coenzyme A → Formate + Propanoyl-CoA | cytosol | 2.3.1.54 | SYW_RS07865 | -
Phosphate acetyltransferase | hydrogenphosphate + Propanoyl-CoA → Coenzyme A + Propanoyl phosphate | cytosol | 2.3.1.8 | SYW_RS09590 | -
Propionate kinase | ADP + Propanoyl phosphate ⇌ ATP + Propionate | cytosol | 2.7.2.1 | SYW_RS15245 | -
Acetate Coenzyme A Ligase (ADP-Forming) | ATP + Coenzyme A + Propionate → ADP + hydrogenphosphate + Propanoyl-CoA | cytosol | 6.2.1.13 | SYW_RS15355 and unknown gene | -

Genes: SYW_RS09525, SYW_RS07905, SYW_RS07635, SYW_RS15355, SYW_RS07865, SYW_RS15245, SYW_RS09590